# Cardiolipin Biosynthesis CL(12:0/18:2(9Z,11Z)/22:0/23:0) (SMP0191292)

Organism: Homo sapiens
Category: Metabolite Pathway / Metabolic

## Summary
Cardiolipin (CL) is an important component of the inner mitochondrial membrane where it constitutes about 20% of the total lipid composition. It is essential for the optimal function of numerous enzymes that are involved in mitochondrial energy metabolism (Wikipedia). Cardiolipin biosynthesis occurs mainly in the mitochondria, but there also exists an alternative synthesis route for CDP-diacylglycerol that takes place in the endoplasmic reticulum. This second route may supplement this pathway. All membrane-localized enzymes are coloured dark green in the image. First, dihydroxyacetone phosphate (or glycerone phosphate) from glycolysis is used by the cytosolic enzyme glycerol-3-phosphate dehydrogenase [NAD(+)] to synthesize sn-glycerol 3-phosphate. Second, the mitochondrial outer membrane enzyme glycerol-3-phosphate acyltransferase esterifies an acyl-group to the sn-1 position of sn-glycerol 3-phosphate to form 1-acyl-sn-glycerol 3-phosphate (lysophosphatidic acid or LPA). Third, the enzyme 1-acyl-sn-glycerol-3-phosphate acyltransferase converts LPA into phosphatidic acid (PA or 1,2-diacyl-sn-glycerol 3-phosphate) by esterifying an acyl-group to the sn-2 position of the glycerol backbone. PA is then transferred to the inner mitochondrial membrane to continue cardiolipin synthesis. Fourth, magnesium-dependent phosphatidate cytidylyltransferase catalyzes the conversion of PA into CDP-diacylglycerol. Fifth, CDP-diacylglycerol--glycerol-3-phosphate 3-phosphatidyltransferase synthesizes phosphatidylglycerophosphate (PGP). Sixth, phosphatidylglycerophosphatase and protein-tyrosine phosphatase dephosphorylates PGP to form phosphatidylglycerol (PG). Last, cardiolipin synthase catalyzes the synthesis of cardiolipin by transferring a phosphatidyl group from a second CDP-diacylglycerol to PG. It requires a divalent metal cation cofactor.

## References
PMID 16678169, PMID 21173190, PMID 22409430, PMID 16460752, PMID 24549054, PMID 7772607, PMID 14702039, PMID 17974005